Fatty acid biosynthesis in Staphylococcus lugdunensis
Subsystem of 28035.9 (emmamglass/PATHGENN), a genome-scale metabolic model of Staphylococcus lugdunensis. It holds 42 reactions and 21 genes.
The model file names no subsystems; reactions are grouped by the subsystem or pathway that their identifiers have in BiGG, VMH, KEGG or MetaCyc, so a group may be only a fragment of its pathway.
Gene identifiers with a prefix, such as slg:SLGD_01229, appear to be sequence matches in KEGG and can belong to other species.

- ATP + Acetyl-CoA + H2CO3 -> Malonyl-CoA + ADP + Phosphate + H+ in the cytosol. ACCOACr (EC 6.4.1.2), encoded by slg:SLGD_01229 or slg:SLGD_01230 or slg:SLGD_01388 or sln:SLUG_13100 or slg:SLGD_01312 or slg:SLGD_01387.
- H+ + Malonyl-CoA + ACP <-> CoA + Malonyl-acyl-carrierprotein- in the cytosol. FabD (EC 2.3.1.39, 2.3.1.85, 2.3.1.86), encoded by slg:SLGD_01676.
- Butyryl-ACP + Malonyl-acyl-carrierprotein- <-> 3-Oxohexanoyl-[acp] + ACP + CO2 in the cytosol. 3-oxo-hexanoyl-[acyl-carrier protein] synthase (EC 2.3.1.179, 2.3.1.180, 2.3.1.41), encoded by slg:SLGD_01881.
- D-3-Hydroxyhexanoyl-[acp] + NADP <-> NADPH + 3-Oxohexanoyl-[acp] in the cytosol. 3-Hydroxyhexanoyl-[Acyl-Carrier Protein] Reductase (EC 1.1.1.100, 2.3.1.85, 2.3.1.86), encoded by slg:SLGD_00219 or slg:SLGD_00349 or slg:SLGD_00216 or slg:SLGD_01614 or sch:Sphch_3974 or dte:Dester_1016 or slg:SLGD_01675.
- Myristoyl-ACP + Malonyl-acyl-carrierprotein- <-> 3-oxohexadecanoyl-acp + CO2 + ACP in the cytosol. 3-oxoacyl-[acyl-carrier-protein] synthase (EC 2.3.1.179, 2.3.1.180, 2.3.1.41), encoded by slg:SLGD_01881.
- R-3-hydroxypalmitoyl-acyl-carrierprotein- + NADP + 2 H+ <-> NADPH + 3-oxohexadecanoyl-acp in the cytosol. (3R)-3-Hydroxypalmitoyl-[acyl-carrier-protein]:NADP+ oxidoreductase (EC 1.1.1.100, 2.3.1.85, 2.3.1.86), encoded by slg:SLGD_00219 or slg:SLGD_00349 or slg:SLGD_00216 or slg:SLGD_01614 or sch:Sphch_3974 or dte:Dester_1016 or slg:SLGD_01675.
- Octanoyl-ACP + Malonyl-acyl-carrierprotein- <-> 3-oxodecanoyl-acp + CO2 + ACP in the cytosol. 3-oxo-decanoyl-[acyl-carrier protein] synthase (EC 2.3.1.179, 2.3.1.180, 2.3.1.41), encoded by slg:SLGD_01881.
- (R)-3-Hydroxydecanoyl-[acyl-carrier protein] + NADP <-> NADPH + H+ + 3-oxodecanoyl-acp in the cytosol. (3R)-3-Hydroxydecanoyl-[acyl-carrier-protein]:NADP+ oxidoreductase (EC 1.1.1.100, 2.3.1.85, 2.3.1.86), encoded by slg:SLGD_00219 or slg:SLGD_00349 or slg:SLGD_00216 or slg:SLGD_01614 or sch:Sphch_3974 or dte:Dester_1016 or slg:SLGD_01675.
- Dodecanoyl-ACP + Malonyl-acyl-carrierprotein- <-> 3-oxotetradecanoyl-acp + CO2 + ACP in the cytosol. Beta-Ketoacyl-Acp Synthetase (EC 2.3.1.179, 2.3.1.180, 2.3.1.41), encoded by slg:SLGD_01881.
- HMA + NADP <-> NADPH + 3-oxotetradecanoyl-acp in the cytosol. 3-Oxo-Meristoyl-[Acyl-Carrier Protein] Reductase (EC 1.1.1.100, 2.3.1.85, 2.3.1.86), encoded by slg:SLGD_00219 or slg:SLGD_00349 or slg:SLGD_00216 or slg:SLGD_01614 or sch:Sphch_3974 or dte:Dester_1016 or slg:SLGD_01675.
- Hexanoyl-ACP + H+ + Malonyl-acyl-carrierprotein- <-> 3-oxooctanoyl-acp + CO2 + ACP in the cytosol. 3-oxo-octanoyl-[acyl-carrier protein] synthase (EC 2.3.1.179, 2.3.1.180, 2.3.1.41), encoded by slg:SLGD_01881.
- (R)-3-Hydroxyoctanoyl-[acyl-carrier protein] + NADP <-> NADPH + H+ + 3-oxooctanoyl-acp in the cytosol. (3R)-3-Hydroxyoctanoyl-[acyl-carrier-protein]:NADP+ oxidoreductase (EC 1.1.1.100, 2.3.1.85, 2.3.1.86), encoded by slg:SLGD_00219 or slg:SLGD_00349 or slg:SLGD_00216 or slg:SLGD_01614 or sch:Sphch_3974 or dte:Dester_1016 or slg:SLGD_01675.
- Acetyl-ACP + Malonyl-acyl-carrierprotein- <-> Acetoacetyl-ACP + CO2 + ACP in the cytosol. Acetoacetyl-[Acyl-Carrier Protein] Synthase (EC 2.3.1.179, 2.3.1.180, 2.3.1.41), encoded by slg:SLGD_01881.
- (R)-3-Hydroxybutanoyl-[acyl-carrier protein] + NADP <-> NADPH + Acetoacetyl-ACP in the cytosol. (3R)-3-Hydroxybutanoyl-[acyl-carrier protein]:NADP+ oxidoreductase (EC 1.1.1.100, 2.3.1.85, 2.3.1.86), encoded by slg:SLGD_00219 or slg:SLGD_00349 or slg:SLGD_00216 or slg:SLGD_01614 or sch:Sphch_3974 or dte:Dester_1016 or slg:SLGD_01675.
- Decanoyl-ACP + Malonyl-acyl-carrierprotein- <-> 3-oxododecanoyl-acp + CO2 + ACP in the cytosol. 3-oxo-dodecanoyl-[acyl-carrier protein] synthase (EC 2.3.1.179, 2.3.1.180, 2.3.1.41), encoded by slg:SLGD_01881.
- D-3-Hydroxydodecanoyl-[acp] + NADP <-> NADPH + 3-oxododecanoyl-acp in the cytosol. 3-Oxo-Dodecanoyl-[Acyl-Carrier Protein] Reductase (EC 1.1.1.100, 2.3.1.85, 2.3.1.86), encoded by slg:SLGD_00219 or slg:SLGD_00349 or slg:SLGD_00216 or slg:SLGD_01614 or sch:Sphch_3974 or dte:Dester_1016 or slg:SLGD_01675.
- hexadecanoyl-acp + H+ + Malonyl-acyl-carrierprotein- <-> 3-Oxostearoyl-[acp] + CO2 + ACP in the cytosol. 3-Oxoacyl-[Acyl-Carrier-Protein] Synthase Homolog (EC 2.3.1.-, 2.3.1.179, 2.3.1.41), encoded by slg:SLGD_01881.
- H2O + Octanoyl-ACP <-> octanoate + H+ + ACP in the cytosol. Fatty-Acyl-Acp Hydrolase (N-C8:0) (EC 3.1.2.-, 3.1.2.14), encoded by beo:BEH_10690 or bfm:BP422_17875.
- H2O + Decanoyl-ACP <-> Decanoate + H+ + ACP in the cytosol. Fatty-Acyl-Acp Hydrolase (N-C10:0) (EC 3.1.2.-, 3.1.2.14), encoded by beo:BEH_10690 or bfm:BP422_17875.
- H2O + Dodecanoyl-ACP <-> ddca + H+ + ACP in the cytosol. 3.1.2.21-RXN (EC 3.1.2.14), encoded by beo:BEH_10690 or bfm:BP422_17875.
- Palmitate + ATP + CoA -> Palmitoyl-CoA + PPi + AMP + H+ in the cytosol. Acyl-Coenzyme A Ligase (EC 6.2.1.3), encoded by pchi:PC41400_07750 or slg:SLGD_01668.
- (R)-3-Hydroxyoctanoyl-[acyl-carrier protein] <-> (2E)-Octenoyl-[acp] + H2O in the cytosol. Fatty-Acid Synthase (EC 2.3.1.85, 2.3.1.86, 4.2.1.58), encoded by slg:SLGD_00924.
- NADPH + H+ + (2E)-Octenoyl-[acp] <-> NADP + Octanoyl-ACP in the cytosol. Enoyl-[Acyl-Carrier-Protein] Reductase (Nadph) (N-C8:0) (EC 1.3.1.10, 1.3.1.39, 2.3.1.85), encoded by slg:SLGD_01858.
- NAD + Octanoyl-ACP <-> NADH + H+ + (2E)-Octenoyl-[acp] in the cytosol. Trans Oct-2-Enoyl-[Acp] Reductase (EC 1.3.1.9, 2.3.1.86), encoded by slg:SLGD_01858.
- D-3-Hydroxyhexanoyl-[acp] <-> (2E)-Hexenoyl-[acp] + H2O in the cytosol. Fatty-Acid Synthase (EC 2.3.1.85, 2.3.1.86, 4.2.1.58), encoded by slg:SLGD_00924.
- NADPH + H+ + (2E)-Hexenoyl-[acp] <-> NADP + Hexanoyl-ACP in the cytosol. Enoyl-[Acyl-Carrier-Protein] Reductase (Nadph) (N-C6:0) (EC 1.3.1.10, 1.3.1.39, 2.3.1.85), encoded by slg:SLGD_01858.
- NAD + Hexanoyl-ACP <-> NADH + H+ + (2E)-Hexenoyl-[acp] in the cytosol. Trans Hex-2-Enoyl-[Acp]-Reductase (EC 1.3.1.9, 2.3.1.86), encoded by slg:SLGD_01858.
- (R)-3-Hydroxydecanoyl-[acyl-carrier protein] <-> (2E)-Decenoyl-[acp] + H2O + H+ in the cytosol. Fatty-Acid Synthase (EC 2.3.1.85, 2.3.1.86, 4.2.1.58), encoded by slg:SLGD_00924.
- NAD + Decanoyl-ACP <-> NADH + 2 H+ + (2E)-Decenoyl-[acp] in the cytosol. 2enoyl-acp reductase (c10:0) (EC 1.3.1.9, 2.3.1.86), encoded by slg:SLGD_01858.
- NADPH + 2 H+ + (2E)-Decenoyl-[acp] <-> NADP + Decanoyl-ACP in the cytosol. Enoyl-[Acyl-Carrier-Protein] Reductase (Nadph) (N-C10:0) (EC 1.3.1.10, 2.3.1.85), encoded by slg:SLGD_01858.
- (R)-3-Hydroxybutanoyl-[acyl-carrier protein] <-> But-2-enoyl-[acyl-carrier protein] + H2O in the cytosol. Crotonoyl-[Acyl-Carrier-Protein] Hydratase (EC 4.2.1.58), encoded by slg:SLGD_00924.
- NAD + Butyryl-ACP <-> NADH + 2 H+ + But-2-enoyl-[acyl-carrier protein] in the cytosol. 2enoyl-acp reductase (c4:0) (EC 1.3.1.9, 2.3.1.86), encoded by slg:SLGD_01858.
- NADPH + 2 H+ + But-2-enoyl-[acyl-carrier protein] <-> NADP + Butyryl-ACP in the cytosol. Enoyl-[Acyl-Carrier-Protein] Reductase (Nadph) (N-C4:0) (EC 1.3.1.10), encoded by slg:SLGD_01858.
- D-3-Hydroxydodecanoyl-[acp] <-> (2E)-Dodecenoyl-[acp] + H2O in the cytosol. Fatty-Acid Synthase (EC 2.3.1.85, 2.3.1.86, 4.2.1.58), encoded by slg:SLGD_00924.
- NAD + Dodecanoyl-ACP <-> NADH + 2 H+ + (2E)-Dodecenoyl-[acp] in the cytosol. Trans Dodec-2-Enoyl-[Acp] Reductase (EC 1.3.1.9, 2.3.1.86), encoded by slg:SLGD_01858.
- NADPH + 2 H+ + (2E)-Dodecenoyl-[acp] <-> NADP + Dodecanoyl-ACP in the cytosol. Enoyl-[Acyl-Carrier-Protein] Reductase (Nadph) (N-C12:0) (EC 1.3.1.10, 1.3.1.39, 2.3.1.85), encoded by slg:SLGD_01858.
- HMA <-> (2E)-Tetradecenoyl-[acp] + H2O in the cytosol. Fatty-Acid Synthase (EC 2.3.1.85, 2.3.1.86, 4.2.1.59), encoded by slg:SLGD_00924.
- NAD + Myristoyl-ACP <-> NADH + 2 H+ + (2E)-Tetradecenoyl-[acp] in the cytosol. C-acyltransferase(decarboxylating, oxoacyl- and enoyl-reducing) (EC 1.3.1.9, 2.3.1.86), encoded by slg:SLGD_01858.
- NADP + Myristoyl-ACP <-> NADPH + 2 H+ + (2E)-Tetradecenoyl-[acp] in the cytosol. C-acyltransferase(decarboxylating, oxoacyl- and enoyl-reducing and (EC 1.3.1.10, 2.3.1.85), encoded by slg:SLGD_01858.
- 2 H+ + R-3-hydroxypalmitoyl-acyl-carrierprotein- <-> (2E)-Hexadecenoyl-[acp] + H2O in the cytosol. Fatty-Acid Synthase (EC 2.3.1.85, 2.3.1.86, 4.2.1.61), encoded by slg:SLGD_00924.
- NADPH + H+ + (2E)-Hexadecenoyl-[acp] <-> NADP + hexadecanoyl-acp in the cytosol. Hexadecanoyl-[Acyl-Carrier Protein:Malonyl-Coa (EC 1.3.1.10, 2.3.1.85), encoded by slg:SLGD_01858.
- NAD + hexadecanoyl-acp <-> NADH + H+ + (2E)-Hexadecenoyl-[acp] in the cytosol. 2enoyl-acp reductase (c16:0) (EC 1.3.1.9, 2.3.1.86), encoded by slg:SLGD_01858.